One subsystem of Helicobacter pylori 26695 (SystemsBioinformatics/cbmpy), a genome-scale metabolic model of Helicobacter pylori 26695: 4 reactions and 4 genes.

reaction | equation | compartment | EC | gene rule | PMID
Aspartate-semialdehyde dehydrogenase | L-Aspartate 4-semialdehyde + Nicotinamide adenine dinucleotide phosphate + Phosphate <-> 4-Phospho-L-aspartate + H+ + Nicotinamide adenine dinucleotide phosphate - reduced | cytosol | 1.2.1.11 | HP1189 | -
Aspartate kinase | L-Aspartate + ATP <-> 4-Phospho-L-aspartate + ADP | cytosol | 2.7.2.4 | HP1229 | -
L-aspartase | L-Aspartate -> Fumarate + Ammonium | cytosol | 4.3.1.1 | aspA [HP0649] | -
Aspartate transaminase | 2-Oxoglutarate + L-Aspartate <-> L-Glutamate + Oxaloacetate | cytosol | 2.6.1.1 | HP0672 | -

Genes: HP1189, HP1229, aspA, HP0672

Subsystem: Aspartate Metabolism